One subsystem of GCA_000018045.1 (dienerlab/2026_strain_course), a genome-scale metabolic model of an organism or community that the file does not name: 28 reactions and 17 genes.

1. Ethanol:NAD+ oxidoreductase, EC 1.1.1.1
   NAD + Ethanol <=> H+ + NADH + Acetaldehyde  (cytosol)
   Genes: CP000822_1_1101 or CP000822_1_1211 or CP000822_1_2578 or CP000822_1_284 or CP000822_1_3465 or CP000822_1_4187

2. (2R,3S)-3-methylmalate:NAD+ oxidoreductase, EC 1.1.1.85
   NAD + D-erythro-3-Methylmalate => CO2 + NADH + 2-Oxobutyrate  (cytosol)
   Genes: CP000822_1_2749 or CP000822_1_985

3. Glycerol:NAD+ oxidoreductase, EC 1.1.1.1
   NAD + Glycerol <=> H+ + NADH + D-Glyceraldehyde  (cytosol)
   Genes: CP000822_1_1101 or CP000822_1_1211 or CP000822_1_2279 or CP000822_1_2480 or CP000822_1_2578 or CP000822_1_284 or CP000822_1_336 or CP000822_1_3465 or CP000822_1_3654 or CP000822_1_3664 or CP000822_1_4187

4. acetyl-CoA:3-methyl-2-oxobutanoate C-acetyltransferase (thioester-hydrolysing, carboxymethyl-forming), EC 2.3.3.13
   H2O + Acetyl-CoA + 3-Methyl-2-oxobutanoate => H+ + CoA + 2-Isopropylmalate  (cytosol)
   Genes: CP000822_1_2748

5. 2-Isopropylmalate hydro-lyase, EC 4.2.1.33
   2-Isopropylmalate <=> H2O + 2-Isopropylmaleate  (cytosol)
   Genes: CP000822_1_2750 and CP000822_1_2751

6. 3-Isopropylmalate hydro-lyase, EC 4.2.1.33
   3-Isopropylmalate <=> H2O + 2-Isopropylmaleate  (cytosol)
   Genes: CP000822_1_2750 and CP000822_1_2751

7. 3-isopropylmalate dehydratase, EC 4.2.1.33
   2-Isopropylmalate <=> 3-Isopropylmalate  (cytosol)
   Genes: CP000822_1_2750 and CP000822_1_2751

8. 3-Isopropylmalate:NAD+ oxidoreductase, EC 1.1.1.85
   NAD + 3-Isopropylmalate <=> H+ + NADH + 2-isopropyl-3-oxosuccinate  (cytosol)
   Genes: CP000822_1_2749 or CP000822_1_985

9. 2-Oxo-4-methyl-3-carboxypentanoate decarboxylation, EC 1.1.1.85
   H+ + 2-isopropyl-3-oxosuccinate => CO2 + 4MOP  (cytosol)

10. 4-Methyl-2-oxopentanoate decarboxylase, EC 4.1.1.72
   H+ + 4MOP => CO2 + 3-Methylbutanal  (cytosol)
   Genes: CP000822_1_337

11. 3-Methylbutanol:NAD(P) oxidoreductase, EC 1.1.1.1
   NAD + Isoamyl alcohol <=> H+ + NADH + 3-Methylbutanal  (cytosol)
   Genes: CP000822_1_1101 or CP000822_1_1211 or CP000822_1_2578 or CP000822_1_284 or CP000822_1_3465 or CP000822_1_4187

12. 3-isopropylmalate dehydrogenase, EC 1.1.1.85
   NAD + 3-Isopropylmalate => CO2 + NADH + 4MOP  (cytosol)
   Genes: CP000822_1_2749 or CP000822_1_985

13. Retinol:NAD+ oxidoreductase, EC 1.1.1.1
   NAD + Retinol <=> H+ + NADH + Retinal  (cytosol)
   Genes: CP000822_1_1101 or CP000822_1_1211 or CP000822_1_2578 or CP000822_1_284 or CP000822_1_3465 or CP000822_1_4187

14. (R)-Mevalonate:NAD+ oxidoreductase, EC 1.1.1.1
   NADH + Mevaldate => NAD + Mevalonic acid  (cytosol)
   Genes: CP000822_1_1101 or CP000822_1_1211 or CP000822_1_2578 or CP000822_1_284 or CP000822_1_3465 or CP000822_1_4187

15. Propane-1,3-diol:NAD+ 1-oxidoreductase, EC 1.1.1.1
   H+ + NADH + Propanal <=> NAD + Optal  (cytosol)
   Genes: CP000822_1_1101 or CP000822_1_1211 or CP000822_1_2578 or CP000822_1_284 or CP000822_1_3465 or CP000822_1_4187

16. Phenylethylalcohol:NAD+ oxidoreductase, EC 1.1.1.1
   NAD + 2-phenylethanol <=> H+ + NADH + alpha-Tolualdehyde  (cytosol)
   Genes: CP000822_1_1101 or CP000822_1_1211 or CP000822_1_2578 or CP000822_1_284 or CP000822_1_3465 or CP000822_1_4187

17. (3S)-3-Methyl-2-oxopentanoate carboxy-lyase, EC 4.1.1.72
   H+ + 3MOP => CO2 + 2-Methylbutanal  (cytosol)
   Genes: CP000822_1_337

18. 4-Hydroxyphenylethanol:NAD+ oxidoreductase, EC 1.1.1.1
   NAD + Tyrosol <=> H+ + NADH + 4-Hydroxyphenylacetaldehyde  (cytosol)
   Genes: CP000822_1_1101 or CP000822_1_1211 or CP000822_1_2578 or CP000822_1_284 or CP000822_1_3465 or CP000822_1_4187

19. rxn03282, EC 1.1.1.1
   NAD + 5beta-Cholestane-3alpha,7alpha,26-triol <=> H+ + NADH + 3alpha,7alpha-Dihydroxy-5beta-cholestan-26-al  (cytosol)
   Genes: CP000822_1_1101 or CP000822_1_1211 or CP000822_1_2578 or CP000822_1_284 or CP000822_1_3465 or CP000822_1_4187

20. 3,4-Dihydroxyphenylethyleneglycol:NAD+ oxidoreductase, EC 1.1.1.1
   NAD + 3,4-Dihydroxyphenylethyleneglycol <=> H+ + NADH + 3,4-Dihydroxymandelaldehyde  (cytosol)
   Genes: CP000822_1_1101 or CP000822_1_1211 or CP000822_1_2578 or CP000822_1_284 or CP000822_1_3465 or CP000822_1_4187

21. 1-hydroxymethylnaphthalene:NAD+ oxidoreductase, EC 1.1.1.1
   NAD + 1-Naphthalenemethanol <=> H+ + NADH + 1-Naphthaldehyde  (cytosol)
   Genes: CP000822_1_1101 or CP000822_1_1211 or CP000822_1_2578 or CP000822_1_284 or CP000822_1_3465 or CP000822_1_4187

22. (2-naphthyl)methanol:NAD+ oxidoreductase, EC 1.1.1.1
   NAD + (2-Naphthyl)methanol <=> H+ + NADH + 2-Naphthaldehyde  (cytosol)
   Genes: CP000822_1_1101 or CP000822_1_1211 or CP000822_1_2578 or CP000822_1_284 or CP000822_1_3465 or CP000822_1_4187

23. Trichloroethanol:NAD+ oxidoreductase, EC 1.1.1.1
   H+ + NADH + Chloral hydrate => H2O + NAD + Trichloroethanol  (cytosol)
   Genes: CP000822_1_1101 or CP000822_1_1211 or CP000822_1_2578 or CP000822_1_284 or CP000822_1_3465 or CP000822_1_4187

24. alcophosphamide:NAD+ oxidoreductase, EC 1.1.1.1
   H+ + NADH + Aldophosphamide <=> NAD + Alcophosphamide  (cytosol)
   Genes: CP000822_1_1101 or CP000822_1_1211 or CP000822_1_2578 or CP000822_1_284 or CP000822_1_3465 or CP000822_1_4187

25. 2-phenyl-1,3-propanediol monocarbamate:NAD+ oxidoreductase, EC 1.1.1.1
   NAD + 2-Phenyl-1,3-propanediol monocarbamate <=> H+ + NADH + 3-Carbamoyl-2-phenylpropionaldehyde  (cytosol)
   Genes: CP000822_1_1101 or CP000822_1_1211 or CP000822_1_2578 or CP000822_1_284 or CP000822_1_3465 or CP000822_1_4187

26. 4-hydroxy-5-phenyltetrahydro-1,3-oxazin-2-one:NAD+ oxidoreductase, EC 1.1.1.1
   NAD + 4-Hydroxy-5-phenyltetrahydro-1,3-oxazin-2-one <=> H+ + NADH + 5-Phenyl-1,3-oxazinane-2,4-dione  (cytosol)
   Genes: CP000822_1_1101 or CP000822_1_1211 or CP000822_1_2578 or CP000822_1_284 or CP000822_1_3465 or CP000822_1_4187

27. trans-3-Chloro-2-propene-1-ol:NAD+ oxidoreductase, EC 1.1.1.1
   NAD + trans-3-Chloro-2-propene-1-ol <=> H+ + NADH + 3-Chloroallyl aldehyde  (cytosol)
   Genes: CP000822_1_1101 or CP000822_1_1211 or CP000822_1_2578 or CP000822_1_284 or CP000822_1_3465 or CP000822_1_4187

28. cis-3-Chloro-2-propene-1-ol:NAD+ oxidoreductase, EC 1.1.1.1
   NAD + cis-3-Chloro-2-propene-1-ol <=> H+ + NADH + cis-3-Chloroallyl aldehyde  (cytosol)
   Genes: CP000822_1_1101 or CP000822_1_1211 or CP000822_1_2578 or CP000822_1_284 or CP000822_1_3465 or CP000822_1_4187

Genes: CP000822_1_1101, CP000822_1_1211, CP000822_1_2578, CP000822_1_284, CP000822_1_3465, CP000822_1_4187, CP000822_1_2749, CP000822_1_985, CP000822_1_2279, CP000822_1_2480, CP000822_1_336, CP000822_1_3654, CP000822_1_3664, CP000822_1_2748, CP000822_1_337, CP000822_1_2750, CP000822_1_2751

Subsystem: 3-methylbutanol biosynthesis (engineered)